One subsystem of AGORA2 Ruminococcus bromii L2 63, a genome-scale metabolic model of Ruminococcus bromii L2 63, version 2.01: 4 reactions and 4 genes.

1. Coproporphyrinogen Oxidase (O2 Required), EC 1.3.3.3
   Coproporphyrinogen III + 2 H+ + O2 -> 2 CO2 + 2 H2O + Protoporphyrinogen IX  (cytosol)
   Genes: 657321.5.peg.476

2. glutamate-1-semialdehyde aminotransferase, EC 5.4.3.8
   L-Glutamate 1-semialdehyde <-> 5-Amino-4-oxopentanoate  (cytosol)
   Genes: 657321.5.peg.2080

3. Porphobilinogen Synthase, EC 4.2.1.24
   2 5-Amino-4-oxopentanoate -> 2 H2O + H+ + Porphobilinogen  (cytosol)
   Genes: 657321.5.peg.2078

4. Hydroxymethylbilane Synthase, EC 2.5.1.61, 4.3.1.8
   H2O + 4 Porphobilinogen -> Hydroxymethylbilane + 4 Ammonium  (cytosol)
   Genes: 657321.5.peg.2076

Subsystem: Heme synthesis